Vitamin B12 metabolism in Salmonella enterica subsp enterica serovar Enteritidis str 77 0424
Subsystem of AGORA2 Salmonella enterica subsp enterica serovar Enteritidis str 77 0424, a genome-scale metabolic model of Salmonella enterica subsp enterica serovar Enteritidis str 77 0424, version 2.01. It holds 36 reactions and 28 genes.

1. Cobinamide adenyltransferase, EC 2.5.1.17
   ATP + Cobinamide + H+ <=> Adenosyl cobinamide + triphosphate(5-)  (cytosol)
   Genes: SEEE0424_RS30835
   MetaNetX MNXR81868

2. Adenosyl cobinamide kinase, EC 2.7.1.156
   Adenosyl cobinamide + ATP => Adenosyl cobinamide phosphate + ADP + H+  (cytosol)
   Genes: SEEE0424_RS37730
   MetaNetX MNXR81559

3. Adenosyl cobinamide phosphate guanyltransferase, EC 2.7.1.156
   Adenosyl cobinamide phosphate + GTP + H+ => Adenosine-GDP-cobinamide + Diphosphate  (cytosol)
   Genes: 891411.3.2970_35.peg
   MetaNetX MNXR356

4. Adenosylcobalamin 5-phosphate synthase, EC 3.1.3.73
   Adenosine-GDP-cobinamide + N1-(alpha-D-ribosyl)-5,6-dimethylbenzimidazole => Adenosylcobalamin + GMP + H+  (cytosol)
   Genes: 891411.3.2969_37.peg
   MetaNetX MNXR81563

5. Adenosyl cobinamide kinase (GTP), EC 2.7.1.156
   Adenosyl cobinamide + GTP => Adenosyl cobinamide phosphate + GDP + H+  (cytosol)
   Genes: SEEE0424_RS37730
   MetaNetX MNXR85460

6. NADH cobIIalamin oxidoreductase, EC 1.16.1.4
   2 Cob(I)alamin + H+ + NAD+ <=> 2 Cob(II)alamin + NADH  (cytosol)
   Genes: SEEE0424_RS37905
   MetaNetX MNXR84736

7. precorrin-3B C17-methyltransferase, EC 2.1.1.131
   S-Adenosyl-L-methionine + cobalt-precorrin 3 => S-Adenosyl-L-homocysteine + cobalt-precorrin 4  (cytosol)
   Genes: 891411.3.2979_9.peg or 891411.3.2980_9.peg
   MetaNetX MNXR68567

8. S adenosyl L methionine precorrin 1 C methyltransferase
   S-Adenosyl-L-methionine + Precorrin 1 <=> S-Adenosyl-L-homocysteine + dihydrosirohydrochlorin  (cytosol)
   Genes: SEEE0424_RS33975
   MetaNetX MNXR6043

9. S adenosyl L methionine uroporphyrinogen III C methyltransferase
   S-Adenosyl-L-methionine + Uroporphyrinogen III <=> S-Adenosyl-L-homocysteine + H+ + Precorrin 1  (cytosol)
   Genes: SEEE0424_RS33975
   MetaNetX MNXR5475

10. precorrin-2 C20-methyltransferase, EC 2.1.1.130
   S-Adenosyl-L-methionine + dihydrosirohydrochlorin => S-Adenosyl-L-homocysteine + H+ + Precorrin 3 A  (cytosol)
   Genes: 891411.3.2976.peg
   MetaNetX MNXR4115

11. sirohydrochlorin dehydrogenase (NAD), EC 1.3.1.76, 2.1.1.107
   dihydrosirohydrochlorin + NAD+ => H+ + NADH + sirohydrochlorin  (cytosol)
   Genes: 891411.3.2181_1_2.peg or 891411.3.2181_1_2.peg
   MetaNetX MNXR69898

12. sirohydrochlorin cobaltochelatase, irreversible, EC 4.99.1.3
   Co2+ + sirohydrochlorin => cobalt-precorrin 2 + H+  (cytosol)
   Genes: 891411.3.2977_3.peg
   MetaNetX MNXR85382

13. sirohydrochlorin ferrochelatase, EC 2.1.1.107, 1.3.1.76, 4.99.1.4
   Fe2+ + sirohydrochlorin => 3 H+ + Siroheme  (cytosol)
   Genes: SEEE0424_RS33975 or SEEE0424_RS37765
   MetaNetX MNXR69900

14. precorrin-4 C11-methyltransferase, EC 2.1.1.133
   S-Adenosyl-L-methionine + cobalt-precorrin 4 => S-Adenosyl-L-homocysteine + cobalt-precorrin 5 + H+  (cytosol)
   MetaNetX MNXR68568

15. precorrin-5 C1-methyltransferase, EC 2.1.1.-
   S-Adenosyl-L-methionine + cobalt-precorrin 5 + H2O => Acetaldehyde + S-Adenosyl-L-homocysteine + cobalt-precorrin 6 + H+  (cytosol)
   MetaNetX MNXR68569

16. precorrin-6A reductase, EC 1.3.1.54
   cobalt-precorrin 6 + H+ + NADPH => cobalt-dihydro-precorrin 6 + NADP+  (cytosol)
   Genes: 891411.3.2978_15.peg
   MetaNetX MNXR82030

17. precorrin-6Y C5,15-methyltransferase (decarboxylating), EC 2.1.1.132
   2 S-Adenosyl-L-methionine + cobalt-dihydro-precorrin 6 => 2 S-Adenosyl-L-homocysteine + CO2 + cobalt-precorrin 8 + H+  (cytosol)
   Genes: 891411.3.2983_21.peg
   MetaNetX MNXR71639

18. precorrin-8X methylmutase, EC 5.4.1.2
   cobalt-precorrin 8 <=> Cobyrinate  (cytosol)
   Genes: 891411.3.2985_24.peg
   MetaNetX MNXR82041

19. Cob(II)yrinate a,c-diamide synthase (glutamine-hydrolysing), EC 6.3.1.-
   2 ATP + Cobyrinate + 2 L-glutamine + H2O => 2 ADP + Cob(II)yrinate a,c diamide + 2 L-glutamate + H+ + Diphosphate  (cytosol)
   Genes: 891411.3.2987_27.peg
   MetaNetX MNXR82083

20. cob(II)yrinic acid a,c-diamide reductase, EC 1.16.8.1
   2 Cob(II)yrinate a,c diamide + NADH => 2 Cob(I)yrinate a,c diamide + H+ + NAD+  (cytosol)
   MetaNetX MNXR71302

21. cob(I)yrinic acid a,c-diamide adenosyltransferase, EC 2.5.1.17
   ATP + Cob(I)yrinate a,c diamide + H+ => Adenosyl cobyrinate diamide + triphosphate(5-)  (cytosol)
   Genes: 891411.3.1486_31.peg or 891411.3.3002_31.peg
   MetaNetX MNXR82082

22. adenosylcobyric acid synthase (glutamine-hydrolysing), EC 6.3.5.10
   Adenosyl cobyrinate diamide + 4 ATP + 4 L-glutamine + 4 H2O => adenosyl-cobyric acid + 4 ADP + 4 L-glutamate + 4 H+ + 4 phosphate  (cytosol)
   Genes: 891411.3.2971.peg
   MetaNetX MNXR81554

23. adenosylcobinamide-phosphate synthase, EC 6.3.1.10
   adenosyl-cobyric acid + 1-Aminopropan-2-ol + ATP => Adenosyl cobinamide + ADP + H+ + phosphate  (cytosol)
   Genes: 891411.3.2970_35.peg or 891411.3.3512.peg
   MetaNetX MNXR81553

24. adenosylcobinamide-phosphate synthase, EC 6.3.1.10
   adenosyl-cobyric acid + D-1-Aminopropan-2-ol O-phosphate + ATP => Adenosyl cobinamide phosphate + ADP + H+ + phosphate  (cytosol)
   Genes: 891411.3.2986_33.peg
   MetaNetX MNXR469

25. Precorrin-5 C1-methyltransferase, step 2
   S-Adenosyl-L-methionine + Cobalt-precorrin-5b => S-Adenosyl-L-homocysteine + cobalt-precorrin 6  (cytosol)
   Genes: 891411.3.2984_13.peg
   MetaNetX MNXR71638

26. Oxygen Independent coproporphyrinogen-III oxidase, EC 1.3.99.22
   2 S-Adenosyl-L-methionine + Coproporphyrinogen III => 2 CO2 + 2 5-Deoxyadenosine + 2 L-methionine + Protoporphyrinogen IX  (cytosol)
   Genes: SEEE0424_RS42170
   MetaNetX MNXR1273

27. protoporphyrinogen oxidase (anaerobic), EC 1.3.3.4
   3 Fumarate + Protoporphyrinogen IX => Protoporphyrin + 3 Succinate  (cytosol)
   Genes: SEEE0424_RS24375
   MetaNetX MNXR69778

28. L threonine kinase, EC 2.7.1.177
   ATP + L-threonine => ADP + H+ + L-Threonine O-3-phosphate  (cytosol)
   MetaNetX MNXR27465

29. threonine-phosphate decarboxylase, EC 4.1.1.81
   H+ + L-Threonine O-3-phosphate => D-1-Aminopropan-2-ol O-phosphate + CO2  (cytosol)
   Genes: 891411.3.2307.peg
   MetaNetX MNXR5061

30. precorrin-3B C17-methyltransferase, EC 2.1.1.131
   S-Adenosyl-L-methionine + Precorrin 3B => S-Adenosyl-L-homocysteine + 3 H+ + Precorrin 4  (cytosol)
   Genes: 891411.3.2979_9.peg or 891411.3.2980_9.peg
   MetaNetX MNXR4114

31. precorrin-4 C11-methyltransferase, EC 2.1.1.133
   S-Adenosyl-L-methionine + Precorrin 4 => S-Adenosyl-L-homocysteine + H+ + Precorrin 5  (cytosol)
   Genes: 891411.3.2981.peg
   MetaNetX MNXR4113

32. precorrin-6A reductase, EC 1.3.1.54
   H+ + NADPH + Precorrin 6A => NADP+ + Precorrin 6B  (cytosol)
   Genes: 891411.3.2978_15.peg
   MetaNetX MNXR83575

33. precorrin-6Y C5,15-methyltransferase (decarboxylating), EC 2.1.1.132
   2 S-Adenosyl-L-methionine + Precorrin 6B => 2 S-Adenosyl-L-homocysteine + CO2 + 2 H+ + Precorrin 8  (cytosol)
   Genes: 891411.3.2982_17.peg
   MetaNetX MNXR82040

34. precorrin-8X methylmutase, EC 5.4.1.2
   H+ + Precorrin 8 => Hydrogenobyrinate  (cytosol)
   Genes: 891411.3.2985_24.peg
   MetaNetX MNXR83577

35. Hydrogenobyrinate  <=> Hydrogenobyrinate a,c diamide, EC 6.3.5.9, 6.3.5.11
   2 ATP + 2 L-glutamine + H2O + Hydrogenobyrinate => 2 ADP + 2 L-glutamate + H+ + Hydrogenobyrinate a,c diamide + Diphosphate  (cytosol)
   Genes: 891411.3.2987_27.peg
   MetaNetX MNXR69835

36. alpha-ribazole 5-phosphate phosphatase, EC 3.1.3.-
   N1-(5-Phospho-alpha-D-ribosyl)-5,6-dimethylbenzimidazole + H2O => phosphate + N1-(alpha-D-ribosyl)-5,6-dimethylbenzimidazole  (cytosol)
   Genes: SEEE0424_RS34615
   MetaNetX MNXR4671

Genes: 891411.3.2970_35.peg, 891411.3.3512.peg, 891411.3.2986_33.peg, 891411.3.2971.peg, SEEE0424_RS37730, 891411.3.2969_37.peg, SEEE0424_RS30835, SEEE0424_RS37905, 891411.3.2979_9.peg, 891411.3.2980_9.peg, 891411.3.2984_13.peg, 891411.3.2983_21.peg, 891411.3.2978_15.peg, 891411.3.2985_24.peg, SEEE0424_RS42170, 891411.3.1486_31.peg, 891411.3.3002_31.peg, 891411.3.2987_27.peg, SEEE0424_RS33975, 891411.3.2981.peg, 891411.3.2976.peg, 891411.3.2982_17.peg, SEEE0424_RS24375, SEEE0424_RS34615, 891411.3.2977_3.peg, 891411.3.2181_1_2.peg, SEEE0424_RS37765, 891411.3.2307.peg